One subsystem of AGORA2 Vagococcus fluvialis bH819, a genome-scale metabolic model of Vagococcus fluvialis bH819, version 2.01: 6 reactions and 8 genes.

1. Ferroxidase, EC 1.16.3.1
   4 Fe2+ + 4 H+ + O2 → 4 Fe3+ + 2 H2O  (cytosol)
   Genes: FM121_RS03690
   MetaNetX MNXR2250

2. GTP diphosphokinase, EC 2.7.6.5
   ATP + GTP → AMP + Guanosine 3-diphosphate 5-triphosphate + H+  (cytosol)
   Genes: FM121_RS05500 or (FM121_RS05520 or FM121_RS05095)
   MetaNetX MNXR69192

3. 5-Nucleotidase (dTMP), EC 3.1.3.35, 3.1.3.5, 3.1.3.89
   H2O + NMN → phosphate + N-Ribosylnicotinamide  (cytosol)
   Genes: FM121_RS08330 or FM121_RS11260
   MetaNetX MNXR15016

4. Riboflavin Kinase, EC 2.7.1.26
   ATP + Riboflavin → ADP + FMN + H+  (cytosol)
   Genes: FM121_RS11695 and FM121_RS11695
   KEGG R00549; MetaNetX MNXR103429

5. FMN Adenylyltransferase, EC 2.7.7.2
   ATP + FMN + H+ → FAD + Diphosphate  (cytosol)
   Genes: FM121_RS11695 and FM121_RS11695
   Rhea 17240; KEGG R00161; MetaNetX MNXR95501

6. FMN reductase, EC 1.5.1.29
   FMN + H+ + NADH → Reduced FMN + NAD+  (cytosol)
   Genes: FM121_RS03560
   MetaNetX MNXR69003

Genes: FM121_RS03690, FM121_RS11695, FM121_RS03560, FM121_RS05500, FM121_RS05520, FM121_RS05095, FM121_RS08330, FM121_RS11260

Subsystem: Vitamin B2 metabolism